OptFlux repository model iLB1027_lipid: Cardiolipin biosynthesis
Organism: an organism that the file does not name
8 reactions and 9 genes.
The model file names no subsystems; reactions are grouped by the subsystem or pathway that their identifiers have in BiGG, VMH, KEGG or MetaCyc, so a group may be only a fragment of its pathway.

1. glycerol-3-phosphate: acyl-CoA acyltransferase (16:0) (G3PAT160_m), EC 2.3.1.15
   Glycerol 3-phosphate + Palmitoyl-CoA (C16:0) → 1-Hexadecanoyl-sn-glycerol-3-phosphate + CoA  (mitochondrion)

2. 1-hexadecanoyl-sn-glycerol-3-phosphate O-acyltransferase (16:0) (AGPATCOA_PALM_PALM_m)
   1-Hexadecanoyl-sn-glycerol-3-phosphate + Palmitoyl-CoA (C16:0) → 1-hexadecanoyl-2-hexadecanoyl-sn-glycerol-3-phosphate + CoA  (mitochondrion)
   Genes: G_306912

3. CDP-diacylglycerol synthase (16:0/16:0) (CDPDAGS_PALM_PALM_m)
   CTP + 1-hexadecanoyl-2-hexadecanoyl-sn-glycerol-3-phosphate + H+ → CDP-1,2-diacyl-sn-glycerol(16:0/16:0) + Diphosphate  (mitochondrion)
   Genes: G_Phatr_7678

4. Cardiolipin synthase (CLS_m)
   CDP-1,2-diacyl-sn-glycerol(16:0/16:0) + Phosphatidylglycerol(16:0/16:0) → Cardiolipin (16:0/16:0/16:0/16:0) + CMP + H+  (mitochondrion)
   Genes: G_AEZ63317

5. Cardiolipin maturation (CLM_m)
   Cardiolipin (16:0/16:0/16:0/16:0) + 4 H2O + 4 (9Z,12Z)-octadecadienoyl-CoA → Cardiolipin (18:2/18:2/18:2/18:2) + 4 Hexadecanoate (C16:0) + 4 CoA + 4 H+  (mitochondrion)
   Genes: (G_308882 and G_311887) and G_307969

6. Phosphatidylglycerol phosphate synthetase (16:0/16:0) mitochondria (PGPS_PALM_PALM_m)
   CDP-1,2-diacyl-sn-glycerol(16:0/16:0) + Glycerol 3-phosphate → CMP + Phosphatidylglycerophosphate(16:0/16:0) + H+  (mitochondrion)
   Genes: G_310595

7. Phosphatidylglycerol phosphate phosphatase (16:0/16:0) mitochondria (PGPP_PALM_PALM_m)
   H2O + Phosphatidylglycerophosphate(16:0/16:0) → Phosphate + Phosphatidylglycerol(16:0/16:0)  (mitochondrion)
   Genes: G_308931

8. Phosphatidylglycerol phosphate synthetase (16:0/16:0) mitochondria (PGPS_PALM_PALM_h)
   Glycerol 3-phosphate + CDP-1,2-diacyl-sn-glycerol(16:0/16:0) → Phosphatidylglycerophosphate(16:0/16:0) + CMP + H+  (chloroplast)
   Genes: G_302837